One subsystem of iCHO3K_cho_generic (LewisLabUCSD/iCHO3K), a genome-scale metabolic model of an organism or community that the file does not name: 44 reactions and 35 genes.

1. H2 phosphoethanolaminyl transferase, endoplasmic reticulum
   phosphatidylethanolamine + mannosyl-glucosaminyl-acylphosphatidylinositiol (h2) -> Diacylglycerol + phosphoethanolaminyl-mannosyl-glucosylaminyl-acylphosphatidylinositol (h5)  (endoplasmic reticulum)
   Genes: 100751357

2. H3 phosphoethanolaminyl transferase, endoplasmic reticulum
   phosphatidylethanolamine + dimannosyl-glucosaminyl-acylphosphatidylinositol (h3) -> Diacylglycerol + (mannosyl),(phosphoethanolaminyl)-mannosyl-glucosylaminyl-acylphosphatidylinositol (b)  (endoplasmic reticulum)
   Genes: 100751357

3. H4 phosphoethanolaminyl transferase, endoplasmic reticulum
   phosphatidylethanolamine + trimannosyl-glucosaminyl-acylphosphatidylinositol (h4) -> Diacylglycerol + phosphoethanolaminyl-trimannosyl-glucosaminyl-acylphosphatidylinositol (h6)  (endoplasmic reticulum)
   Genes: 100774971 and 100764893

4. H6' phosphoethanolaminyl transferase, endoplasmic reticulum
   phosphatidylethanolamine + phosphoethanolaminyl-trimannosyl-glucosaminyl-acylphosphatidylinositol (h6) -> Diacylglycerol + (phosphoethanolaminyl-mannosyl),(phosphoethanolaminyl)-dimannosyl-glucosaminyl-acylphosphatidylinositol (h7)  (endoplasmic reticulum)
   Genes: 100764893

5. H7' phosphoethanolaminyl transferase, endoplasmic reticulum
   phosphatidylethanolamine + (phosphoethanolaminyl-mannosyl),(phosphoethanolaminyl)-dimannosyl-glucosaminyl-acylphosphatidylinositol (h7) -> Diacylglycerol + {[pe-man-],[pe-]man},{pe-}man-glcn-acylpi  (endoplasmic reticulum)
   Genes: 100751357

6. H8 transamidase, endoplasmic reticulum
   {[pe-man-],[pe-]man},{pe-}man-glcn-acylpi + glycophosphatidylinositol (gpi)-anchored protein precursor -> {[(prot-pe-man),(pe)-man],[pe]}-man-glcn-acylpi + glycophosphatidylinositol (gpi) signal sequence (c-terminal peptide)  (endoplasmic reticulum)
   Genes: 100689380 and 100766326 and 100761996 and 100761041 and 100765538

7. glycophosphatidylinositol (GPI) deacylase, endoplasmic reticulum
   h2o + {[(prot-pe-man),(pe)-man],[pe]}-man-glcn-acylpi -> proton + hexadecanoate (n-c16:0) + deacylated-glycophosphatidylinositol (gpi)-anchored protein  (endoplasmic reticulum)
   Genes: 100761032

8. H6' phosphoethanolaminyl transferase, endoplasmic reticulum
   phosphatidylethanolamine + phosphoethanolaminyl-trimannosyl-glucosaminyl-acylphosphatidylinositol (h6) -> Diacylglycerol + (phosphoethanolaminyl-dimannosyl),(phosphoethanolaminyl)-mannosyl-glucosaminyl-acylphosphatidylinositol (h7)  (endoplasmic reticulum)
   Genes: 100751357

9. H7' transamidase, endoplasmic reticulum
   (phosphoethanolaminyl-dimannosyl),(phosphoethanolaminyl)-mannosyl-glucosaminyl-acylphosphatidylinositol (h7) + glycophosphatidylinositol (gpi)-anchored protein precursor -> (phosphoethanolaminyl-dimannosyl),(phosphoethanolaminyl)-mannosyl-glucosaminyl-acylphosphatidylinositol + glycophosphatidylinositol (gpi) signal sequence (c-terminal peptide)  (endoplasmic reticulum)
   Genes: 100689380 and 100766326 and 100761996 and 100761041 and 100765538

10. glycophosphatidylinositol (GPI) deacylase, endoplasmic reticulum
   h2o + (phosphoethanolaminyl-dimannosyl),(phosphoethanolaminyl)-mannosyl-glucosaminyl-acylphosphatidylinositol -> proton + hexadecanoate (n-c16:0) + deacylated-(phosphoethanolaminyl-dimannosyl),(phosphoethanolaminyl)-mannosyl-glucosaminyl-acylphosphatidylinositol  (endoplasmic reticulum)
   Genes: 100761032

11. H7 phosphoethanolaminyl transferase, endoplasmic reticulum
   phosphatidylethanolamine + (phosphoethanolaminyl-dimannosyl),(phosphoethanolaminyl)-mannosyl-glucosaminyl-acylphosphatidylinositol (h7) -> Diacylglycerol + {[pe-man-],[pe-]man},{pe-}man-glcn-acylpi  (endoplasmic reticulum)
   Genes: 100764893 and 100765524

12. H4 phosphoethanolaminyl transferase, endoplasmic reticulum
   phosphatidylethanolamine + trimannosyl-glucosaminyl-acylphosphatidylinositol (h4) -> Diacylglycerol + (dimannosyl),(phosphoethanolaminyl)-mannosyl-glucosylaminyl-acylphosphatidylinositol (h6)  (endoplasmic reticulum)
   Genes: 100751357

13. H6 phosphoethanolaminyl transferase, endoplasmic reticulum
   phosphatidylethanolamine + (dimannosyl),(phosphoethanolaminyl)-mannosyl-glucosylaminyl-acylphosphatidylinositol (h6) -> Diacylglycerol + (phosphoethanolaminyl-dimannosyl),(phosphoethanolaminyl)-mannosyl-glucosaminyl-acylphosphatidylinositol (h7)  (endoplasmic reticulum)
   Genes: 100774971 and 100764893

14. M4C phosphoethanolaminyl transferase, endoplasmic reticulum
   phosphatidylethanolamine + (trimannosyl),(phosphoethanolaminyl)-mannosyl-glucosaminyl-acylphosphatidylinositol (m4c) -> Diacylglycerol + ({[(mannosyl),(phosphoethanolaminyl)]-dimannosyl},{phosphoethanolaminyl})-mannosyl-glucosaminyl-acylphosphatidylinositol (m4b)  (endoplasmic reticulum)
   Genes: 100774971 and 100764893

15. M4B phosphoethanolaminyl transferase, endoplasmic reticulum
   phosphatidylethanolamine + ({[(mannosyl),(phosphoethanolaminyl)]-dimannosyl},{phosphoethanolaminyl})-mannosyl-glucosaminyl-acylphosphatidylinositol (m4b) -> Diacylglycerol + mannosyl-3-(phosphoethanolaminyl-mannosyl)-glucosaminyl-acylphosphatidylinositol (m4a))  (endoplasmic reticulum)
   Genes: 100764893 and 100765524

16. M4A transamidase, endoplasmic reticulum
   glycophosphatidylinositol (gpi)-anchored protein precursor + mannosyl-3-(phosphoethanolaminyl-mannosyl)-glucosaminyl-acylphosphatidylinositol (m4a)) -> glycophosphatidylinositol (gpi) signal sequence (c-terminal peptide) + mannosyl-3-(phosphoethanolaminyl-mannosyl)-glucosaminyl-acylphosphatidylinositol-protein (m4a)  (endoplasmic reticulum)
   Genes: 100689380 and 100766326 and 100761996 and 100761041 and 100765538

17. M4B transamidase, endoplasmic reticulum
   ({[(mannosyl),(phosphoethanolaminyl)]-dimannosyl},{phosphoethanolaminyl})-mannosyl-glucosaminyl-acylphosphatidylinositol (m4b) + glycophosphatidylinositol (gpi)-anchored protein precursor -> glycophosphatidylinositol (gpi) signal sequence (c-terminal peptide) + ({[(mannosyl),(phosphoethanolaminyl)]-dimannosyl},{phosphoethanolaminyl})-mannosyl-glucosaminyl-acylphosphatidylinositol-protein (m4b)  (endoplasmic reticulum)
   Genes: 100689380 and 100766326 and 100761996 and 100761041 and 100765538

18. phosphatidylinositol-3,5-bisphosphate 3-phosphatase
   h2o + 1-phosphatidyl-1d-myo-inositol 3,5-bisphosphate(5-) -> phosphate + 1-phosphatidyl-1d-myo-inositol 5-phosphate(3-)  (cytosol)
   Genes: 100750781

19. phosphatidylinositol-3-phosphate 3-phosphatase
   h2o + 1-phosphatidyl-1d-myo-inositol 3-phosphate(3-) -> phosphate + 1-phosphatidyl-1d-myo-inositol(1-)  (cytosol)
   Genes: 100750781

20. phosphatidylinositol N-acetylglucosaminyltransferase
   1-phosphatidyl-1d-myo-inositol(1-) + udp-n-acetyl-d-glucosamine -> proton + udp c9h11n2o12p2 + 6-(n-acetyl-alpha-d-glucosaminyl)-1-phosphatidyl-1d-myo-inositol(1-)  (cytosol)
   Genes: 100772999 and 100760756 and 100773712 and 100769477 and 100752242

21. N-acetylglucosaminylphosphatidylinositol deacetylase, EC 3.5.1.89
   h2o + 6-(n-acetyl-alpha-d-glucosaminyl)-1-phosphatidyl-1d-myo-inositol(1-) -> acetate + 6-(alpha-d-glucosaminyl)-1-phosphatidyl-1d-myo-inositol  (cytosol)
   Genes: 100752487

22. glucosaminylphosphatidyl inositol acetyltransferase
   palmitoyl-coa (n-c16:0coa) + 6-(alpha-d-glucosaminyl)-1-phosphatidyl-1d-myo-inositol -> coenzyme a + glucosaminyl-acylphosphatidylinositol  (cytosol)
   Genes: 100759511

23. RE3273
   h2o + 1-phosphatidyl-1d-myo-inositol(1-) -> proton + phosphatidate(2-) + myo-inositol  (cytosol)
   Genes: 100689404 or 100752582

24. phosphatidylinositol-4-phosphate 4-phosphatase, nuclear
   h2o + 1-phosphatidyl-1d-myo-inositol 4-phosphate(3-) -> phosphate + 1-phosphatidyl-1d-myo-inositol(1-)  (nucleus)

25. RE1447, EC 3.1.3.66, 3.1.3.78
   h2o + phosphatidylinositol 4,5-bisphosphate <-> phosphate + 1-phosphatidyl-1d-myo-inositol 5-phosphate(3-)  (nucleus)

26. RE1448
   h2o + 1-phosphatidyl-1d-myo-inositol 5-phosphate(3-) -> phosphate + 1-phosphatidyl-1d-myo-inositol(1-)  (nucleus)

27. RE2973
   atp c10h12n5o13p3 + 1-phosphatidyl-1d-myo-inositol 5-phosphate(3-) <-> proton + adp c10h12n5o10p2 + 1-phosphatidyl-1d-myo-inositol 3,5-bisphosphate(5-)  (nucleus)
   Genes: 100756350 or 100767102 or 100754324

28. RE2974, EC 2.7.1.150
   atp c10h12n5o13p3 + 1-phosphatidyl-1d-myo-inositol 3-phosphate(3-) <-> proton + adp c10h12n5o10p2 + 1-phosphatidyl-1d-myo-inositol 3,5-bisphosphate(5-)  (nucleus)

29. RE2974, EC 2.7.1.150
   atp c10h12n5o13p3 + 1-phosphatidyl-1d-myo-inositol 3-phosphate(3-) <-> proton + 1-phosphatidyl-1d-myo-inositol 3,5-bisphosphate(5-) + adp c10h12n5o10p2  (Golgi apparatus)
   Genes: 100750926 or 100772168 or 100753298

30. RE1957
   atp c10h12n5o13p3 + 1-phosphatidyl-1d-myo-inositol 3,5-bisphosphate(5-) <-> proton + adp c10h12n5o10p2 + 1-phosphatidyl-1d-myo-inositol 3,4,5-trisphosphate(7-)  (Golgi apparatus)
   Genes: 100750926 or 100772168 or 100753298

31. RE2974, EC 2.7.1.150
   atp c10h12n5o13p3 + 1-phosphatidyl-1d-myo-inositol 3-phosphate(3-) <-> proton + adp c10h12n5o10p2 + 1-phosphatidyl-1d-myo-inositol 3,5-bisphosphate(5-)  (endoplasmic reticulum)
   Genes: 100750926 or 100772168 or 100753298

32. RE1957
   atp c10h12n5o13p3 + 1-phosphatidyl-1d-myo-inositol 3,5-bisphosphate(5-) -> proton + adp c10h12n5o10p2 + 1-phosphatidyl-1d-myo-inositol 3,4,5-trisphosphate(7-)  (endoplasmic reticulum)
   Genes: 100755254 or 100765223 or 100764086

33. RE3268
   h2o + 1-phosphatidyl-1d-myo-inositol 3,4,5-trisphosphate(7-) <-> phosphate + 1-phosphatidyl-1d-myo-inositol 3,5-bisphosphate(5-)  (endoplasmic reticulum)
   Genes: 100753123

34. RE3273
   h2o + 1-phosphatidyl-1d-myo-inositol(1-) <-> proton + phosphatidate(2-) + myo-inositol  (Golgi apparatus)
   Genes: 100689404

35. 1-Phosphatidylinositol-4-Phosphate 5-Kinase, EC 2.7.1.150
   atp c10h12n5o13p3 + 1-phosphatidyl-1d-myo-inositol(1-) -> proton + adp c10h12n5o10p2 + 1-phosphatidyl-1d-myo-inositol 5-phosphate(3-)  (Golgi apparatus)
   Genes: 100750926 or 100753298 or 100756852 or 100772168

36. RE2972, EC 2.7.1.149
   atp c10h12n5o13p3 + 1-phosphatidyl-1d-myo-inositol 5-phosphate(3-) <-> proton + phosphatidylinositol 4,5-bisphosphate + adp c10h12n5o10p2  (Golgi apparatus)
   Genes: 100756055 or 100770133

37. Phosphatidylinositol 3-Kinase
   atp c10h12n5o13p3 + 1-phosphatidyl-1d-myo-inositol 5-phosphate(3-) -> proton + 1-phosphatidyl-1d-myo-inositol 3,5-bisphosphate(5-) + adp c10h12n5o10p2  (Golgi apparatus)
   Genes: 100765741

38. RE1441, EC 2.7.1.150
   atp c10h12n5o13p3 + 1-phosphatidyl-1d-myo-inositol(1-) -> proton + adp c10h12n5o10p2 + 1-phosphatidyl-1d-myo-inositol 5-phosphate(3-)  (endoplasmic reticulum)
   Genes: 100755254 or 100765223 or 100764086

39. RE1448
   h2o + 1-phosphatidyl-1d-myo-inositol 5-phosphate(3-) -> phosphate + 1-phosphatidyl-1d-myo-inositol(1-)  (endoplasmic reticulum)
   Genes: 100753123

40. RE3273
   h2o + 1-phosphatidyl-1d-myo-inositol(1-) <-> proton + phosphatidate(2-) + myo-inositol  (endoplasmic reticulum)
   Genes: 100689404 or 100752582

41. RE2972, EC 2.7.1.149
   atp c10h12n5o13p3 + 1-phosphatidyl-1d-myo-inositol 5-phosphate(3-) <-> proton + adp c10h12n5o10p2 + phosphatidylinositol 4,5-bisphosphate  (endoplasmic reticulum)
   Genes: 100755254 or 100765223 or 100764086

42. Phosphatidylinositol-5-Phosphate 3-Kinase, Endoplasmic Reticulum
   atp c10h12n5o13p3 + 1-phosphatidyl-1d-myo-inositol 5-phosphate(3-) -> proton + adp c10h12n5o10p2 + 1-phosphatidyl-1d-myo-inositol 3,5-bisphosphate(5-)  (endoplasmic reticulum)
   Genes: 100767102

43. RE1447, EC 3.1.3.66, 3.1.3.78
   h2o + phosphatidylinositol 4,5-bisphosphate <-> phosphate + 1-phosphatidyl-1d-myo-inositol 5-phosphate(3-)  (mitochondrion)
   Genes: 100769182

44. RE2972, EC 2.7.1.149
   atp c10h12n5o13p3 + 1-phosphatidyl-1d-myo-inositol 5-phosphate(3-) -> proton + adp c10h12n5o10p2 + phosphatidylinositol 4,5-bisphosphate  (mitochondrion)
   Genes: 100756055 or 100770133

Subsystem: PHOSPHATIDYLINOSITOL PHOSPHATE METABOLISM